# One carbon pool by folate - Rhodococcus pyridinivorans TG9
KEGG pathway rby00670
Organism: Rhodococcus pyridinivorans TG9 (Prokaryotes > Bacteria > Actinomycetota > Rhodococcus)
The steps and any description are KEGG's general ones. This genome's genes are matched to them by orthology.
Class: Metabolism > Metabolism of cofactors and vitamins

C1-unit interconversion, prokaryotes (module M00140, partly present)
Step 1: Tetrahydrofolate <=> 5,10-Methylenetetrahydrofolate. 5,10-Methylenetetrahydrofolate + Glycine + H2O <=> Tetrahydrofolate + L-Serine (R00945, EC 2.1.2.1). Catalysed by glycine hydroxymethyltransferase: CEJ39_08335.
Step 2: 5,10-Methylenetetrahydrofolate <=> 5,10-Methenyltetrahydrofolate. 5,10-Methylenetetrahydrofolate + NADP+ <=> 5,10-Methenyltetrahydrofolate + NADPH (R01220, EC 1.5.1.5). Catalysed by methylenetetrahydrofolate dehydrogenase (NADP+) / methenyltetrahydrofolate cyclohydrolase: CEJ39_18990.
Step 3: 5,10-Methenyltetrahydrofolate <=> 10-Formyltetrahydrofolate. 5,10-Methenyltetrahydrofolate + H2O <=> 10-Formyltetrahydrofolate + H+ (R01655, EC 3.5.4.9). Catalysed by methylenetetrahydrofolate dehydrogenase (NADP+) / methenyltetrahydrofolate cyclohydrolase: CEJ39_18990.
Step 4: 10-Formyltetrahydrofolate <=> Tetrahydrofolate. Reaction R00943. No gene is listed for this step.

Further reactions
5-Methyltetrahydrofolate <=> Tetrahydrofolate. 5-Methyltetrahydrofolate + L-Homocysteine <=> Tetrahydrofolate + L-Methionine (R00946, EC 2.1.1.13). Catalysed by 5-methyltetrahydrofolate--homocysteine methyltransferase: metH (CEJ39_14720).
Tetrahydrofolate <=> 5,10-Methylenetetrahydrofolate. [Protein]-S8-aminomethyldihydrolipoyllysine + Tetrahydrofolate <=> Dihydrolipoylprotein + 5,10-Methylenetetrahydrofolate + Ammonia (R04125, EC 2.1.2.10). Catalysed by glycine cleavage system T protein (aminomethyltransferase): gcvT (CEJ39_16680).
5,10-Methylenetetrahydrofolate <=> Dihydrofolate. dUMP + 5,10-Methylenetetrahydrofolate <=> Dihydrofolate + dTMP (R02101, EC 2.1.1.45). Catalysed by thymidylate synthase: CEJ39_07605.
Dihydrofolate <=> Tetrahydrofolate. Tetrahydrofolate + NAD+ <=> Dihydrofolate + NADH + H+ (R00936, EC 1.5.1.3). Catalysed by dihydrofolate reductase: CEJ39_07610.
Dihydrofolate <=> Tetrahydrofolate. Tetrahydrofolate + NADP+ <=> Dihydrofolate + NADPH + H+ (R00939, EC 1.5.1.3). Catalysed by dihydrofolate reductase: CEJ39_07610.
5,10-Methylenetetrahydrofolate <=> Tetrahydrofolate. 5,10-Methylenetetrahydrofolate + dUMP + NADPH + H+ <=> Tetrahydrofolate + dTMP + NADP+ (R06613, EC 2.1.1.148). Catalysed by thymidylate synthase (FAD): thyX (CEJ39_12180).
5,10-Methylenetetrahydrofolate => 5-Methyltetrahydrofolate. 5-Methyltetrahydrofolate + NAD+ <=> 5,10-Methylenetetrahydrofolate + NADH + H+ (R07168, EC 1.5.1.54). Catalysed by methylenetetrahydrofolate reductase (NADH): metF (CEJ39_16485).
5,10-Methenyltetrahydrofolate => Folinic acid. Folinic acid <=> 5,10-Methenyltetrahydrofolate + H2O (R02300, EC 2.1.2.10). Catalysed by glycine cleavage system T protein (aminomethyltransferase): gcvT.
Folinic acid => 5,10-Methenyltetrahydrofolate. ATP + Folinic acid + H+ <=> ADP + Orthophosphate + 5,10-Methenyltetrahydrofolate (R02301, EC 6.3.3.2). Catalysed by 5-formyltetrahydrofolate cyclo-ligase: CEJ39_07830.
5,10-Methenyltetrahydrofolate => Tetrahydrofolate. 5'-Phosphoribosylglycinamide + 5,10-Methenyltetrahydrofolate + H2O <=> 5'-Phosphoribosyl-N-formylglycinamide + Tetrahydrofolate (R04326, EC 2.1.2.2). Catalysed by phosphoribosylglycinamide formyltransferase 1: CEJ39_07695.
10-Formyltetrahydrofolate => Tetrahydrofolate. 10-Formyltetrahydrofolate + H2O <=> Formate + Tetrahydrofolate (R00944, EC 3.5.1.10). Catalysed by formyltetrahydrofolate deformylase: purU (CEJ39_20440).
10-Formyltetrahydrofolate => Tetrahydrofolate. L-Methionyl-tRNA + 10-Formyltetrahydrofolate <=> Tetrahydrofolate + N-Formylmethionyl-tRNA (R03940, EC 2.1.2.9). Catalysed by methionyl-tRNA formyltransferase: CEJ39_13130.
10-Formyltetrahydrofolate <=> Tetrahydrofolate. 10-Formyltetrahydrofolate + 5'-Phosphoribosylglycinamide <=> Tetrahydrofolate + 5'-Phosphoribosyl-N-formylglycinamide (R04325, EC 2.1.2.2). Catalysed by phosphoribosylglycinamide formyltransferase 1: CEJ39_07695.
10-Formyltetrahydrofolate <=> Tetrahydrofolate. 10-Formyltetrahydrofolate + 1-(5'-Phosphoribosyl)-5-amino-4-imidazolecarboxamide <=> Tetrahydrofolate + 1-(5'-Phosphoribosyl)-5-formamido-4-imidazolecarboxamide (R04560, EC 2.1.2.3). Catalysed by phosphoribosylaminoimidazolecarboxamide formyltransferase / IMP cyclohydrolase: CEJ39_07700.
Folate => Tetrahydrofolate. Tetrahydrofolate + 2 NAD+ <=> Folate + 2 NADH + 2 H+ (R00937, EC 1.5.1.3). Catalysed by dihydrofolate reductase: CEJ39_07610.
Folate => Tetrahydrofolate. Tetrahydrofolate + 2 NADP+ <=> Folate + 2 NADPH + 2 H+ (R00940, EC 1.5.1.3). Catalysed by dihydrofolate reductase: CEJ39_07610.
Folate <=> Dihydrofolate. Dihydrofolate + NAD+ <=> Folate + NADH + H+ (R02235, EC 1.5.1.3). Catalysed by dihydrofolate reductase: CEJ39_07610.
Folate <=> Dihydrofolate. Dihydrofolate + NADP+ <=> Folate + NADPH + H+ (R02236, EC 1.5.1.3). Catalysed by dihydrofolate reductase: CEJ39_07610.

Modules complete in this genome
Tetrahydrofolate biosynthesis, GTP => THF (M00126)
Methionine degradation (M00035)
Cysteine biosynthesis, homocysteine + serine => cysteine (M00338)
Glycine cleavage system (M00621)
